Path2Models BMID000000142323: Fructose and mannose metabolism
Organism: Alteromonas macleodii (strain Balearic Sea AD45)
13 reactions and 11 genes.
The model assigns no subsystems; reactions are grouped by the KEGG pathway of their KEGG reaction, so a group may be only a fragment of its pathway. Arrows are two-way because the pipeline did not curate directions.

1. D-fructose-1,6-bisphosphate D-glyceraldehyde-3-phosphate-lyase (glycerone-phosphate-forming), EC 4.1.2.13
   D-fructofuranose 1,6-bisphosphate(4-) <=> D-glyceraldehyde 3-phosphate + glycerone phosphate  (intracellular)
   Genes: AMBAS45_03980

2. D-glyceraldehyde-3-phosphate aldose-ketose-isomerase, EC 5.3.1.1
   glycerone phosphate <=> D-glyceraldehyde 3-phosphate  (intracellular)
   Genes: AMBAS45_09280

3. D-Fructose 1-phosphate D-glyceraldehyde-3-phosphate-lyase, EC 4.1.2.13
   D-glyceraldehyde + glycerone phosphate <=> D-fructofuranose 1-phosphate(2-)  (intracellular)
   Genes: AMBAS45_03980

4. ATP:D-fructose-6-phosphate 1-phosphotransferase, EC 2.7.1.11
   H(+) + D-fructofuranose 1,6-bisphosphate(4-) + ADP <=> ATP + beta-D-fructofuranose 6-phosphate(2-)  (intracellular)
   Genes: AMBAS45_09875 or AMBAS45_00835

5. D-Fructose-1,6-bisphosphate 1-phosphohydrolase, EC 3.1.3.11
   H2O + D-fructofuranose 1,6-bisphosphate(4-) <=> beta-D-fructofuranose 6-phosphate(2-) + phosphate  (intracellular)
   Genes: AMBAS45_00835 or AMBAS45_09875

6. ATP:D-fructose 6-phosphotransferase, EC 2.7.1.1, 2.7.1.4
   H(+) + ADP + beta-D-fructofuranose 6-phosphate(2-) <=> beta-D-fructofuranose + ATP  (intracellular)
   Genes: AMBAS45_18115

7. D-Mannitol:NAD+ 2-oxidoreductase, EC 1.1.1.11, 1.1.1.67
   H(+) + NADH(2-) + beta-D-fructofuranose <=> D-mannitol + NAD(+)  (intracellular)
   Genes: AMBAS45_08620

8. diphosphate:D-fructose-6-phosphate 1-phosphotransferase, EC 2.7.1.90
   H(+) + D-fructofuranose 1,6-bisphosphate(4-) + phosphate <=> diphosphate(3-) + beta-D-fructofuranose 6-phosphate(2-)  (intracellular)
   Genes: AMBAS45_00835 or AMBAS45_09875

9. GTP:alpha-D-mannose-1-phosphate guanylyltransferase, EC 2.7.7.13
   H(+) + GTP + alpha-D-mannose 1-phosphate(2-) <=> diphosphate(3-) + GDP-alpha-D-mannose  (intracellular)
   Genes: AMBAS45_07850 or AMBAS45_17150

10. GDP-mannose 4,6-hydro-lyase (GDP-4-dehydro-6-deoxy-D-mannose-forming), EC 4.2.1.47
   H2O + GDP-4-dehydro-6-deoxy-alpha-D-mannose(2-) <=> GDP-alpha-D-mannose  (intracellular)
   Genes: AMBAS45_04975

11. GDP:D-mannose-1-phosphate guanylyltransferase, EC 2.7.7.22
   H(+) + GDP-alpha-D-mannose + phosphate <=> H(+) + GDP(2-) + alpha-D-mannose 1-phosphate(2-)  (intracellular)
   Genes: AMBAS45_07850 or AMBAS45_17150

12. GDP-L-fucose:NADP+ 4-oxidoreductase (3,5-epimerizing), EC 1.1.1.271
   H(+) + GDP-4-dehydro-6-deoxy-alpha-D-mannose(2-) + NADPH <=> GDP-beta-L-fucose(2-) + NADP(+)  (intracellular)
   Genes: AMBAS45_04980

13. alpha-D-mannosyl-3-phosphoglycerate phosphohydrolase, EC 3.1.3.70
   2-(alpha-D-mannosyl)-D-glycerate + phosphate <=> 2-(alpha-D-mannosyl)-3-phosphonatoglycerate(3-) + H2O  (intracellular)
   Genes: AMBAS45_10720